One subsystem of p-thermo_repair (HaijiaoShi/BIM), a genome-scale metabolic model of an organism or community that the file does not name: 31 reactions and 27 genes.

1. D-glucose-6-phosphate:NADP+ 1-oxidoreductase, EC 1.1.1.49, 1.1.1.363
   D-Glucono-1,5-lactone 6-phosphate + 2 H+ + NADPH <-> Glucose 6-phosphate + NADP+  (cytosol)
   Genes: RTMO01121 or RTMO02769

2. D-glucose-6-phosphate aldose-ketose-isomerase, EC 5.3.1.9
   D-Fructose 6-phosphate <-> Glucose 6-phosphate  (cytosol)
   Genes: RTMO03139 or RTMO02767

3. alpha-D-glucose 1,6-phosphomutase, EC 5.4.2.2, 5.4.2.8, 5.4.2.5
   D-Glucose <-> Glucose 6-phosphate  (cytosol)
   Genes: RTMO05282 or RTMO02036

4. ATP:D-ribose 5-phosphotransferase, EC 2.7.1.15
   ATP + D-Ribose -> ADP + D-Ribose 5-phosphate  (cytosol)
   Genes: RTMO02207

5. ATP:D-ribose-5-phosphate diphosphotransferase, EC 2.7.6.1
   ATP + D-Ribose 5-phosphate <-> AMP + 5-Phospho-alpha-D-ribose 1-diphosphate  (cytosol)
   Genes: RTMO02943

6. D-ribose-5-phosphate aldose-ketose-isomerase, EC 5.3.1.6
   D-Ribose 5-phosphate <-> D-Ribulose 5-phosphate  (cytosol)
   Genes: RTMO00186

7. D-Ribulose-5-phosphate 3-epimerase, EC 5.1.3.1
   D-Ribulose 5-phosphate <-> D-Xylulose 5-phosphate  (cytosol)
   Genes: RTMO04040

8. sedoheptulose-7-phosphate:D-glyceraldehyde-3-phosphate glycolaldehyde transferase, EC 2.2.1.1
   Glyceraldehyde 3-phosphate + Sedoheptulose <-> D-Ribose 5-phosphate + D-Xylulose 5-phosphate  (cytosol)
   Genes: RTMO04464

9. D-Ribose 1,5-phosphomutase, EC 5.4.2.7
   Ribose 1-phosphate <-> D-Ribose 5-phosphate  (cytosol)
   Genes: RTMO05282 or RTMO02036 or RTMO01099

10. beta-D-Fructose 6-phosphate:D-glyceraldehyde-3-phosphate glycolaldehyde transferase, EC 2.2.1.1
   D-Fructose 6-phosphate + Glyceraldehyde 3-phosphate <-> D-Erythrose + D-Xylulose 5-phosphate  (cytosol)
   Genes: RTMO04464

11. sedoheptulose-7-phosphate:D-glyceraldehyde-3-phosphate glyceronetransferase, EC 2.2.1.2
   Glyceraldehyde 3-phosphate + Sedoheptulose <-> D-Erythrose + D-Fructose 6-phosphate  (cytosol)
   Genes: RTMO03966

12. CTP:D-fructose-6-phosphate 1-phosphotransferase, EC 2.7.1.11
   CTP + D-Fructose 6-phosphate + H+ -> CDP + D-Fructose  (cytosol)
   Genes: RTMO05024 Closed in the default model.

13. D-fructose-1,6-bisphosphate D-glyceraldehyde-3-phosphate-lyase (glycerone-phosphate-forming), EC 4.1.2.13
   D-Fructose <-> Glyceronephosphate + Glyceraldehyde 3-phosphate  (cytosol)
   Genes: RTMO03967

14. 2-deoxy-D-ribose-5-phosphate acetaldehyde-lyase (D-glyceraldehyde-3-phosphate-forming), EC 4.1.2.4
   2-Deoxy-D-ribose 5-phosphate <-> Acetaldehyde + Glyceraldehyde 3-phosphate  (cytosol)
   Genes: RTMO04143

15. beta-D-Fructose 1,6-bisphosphate 1-phosphohydrolase, EC 3.1.3.11
   D-Fructose + H2O -> D-Fructose 6-phosphate + H+ + Orthophosphate  (cytosol)
   Genes: RTMO03964

16. UTP:D-fructose-6-phosphate 1-phosphotransferase, EC 2.7.1.11
   D-Fructose 6-phosphate + UTP -> D-Fructose + UDP  (cytosol)
   Genes: RTMO05024 Closed in the default model.

17. ITP:D-fructose-6-phosphate 1-phosphotransferase, EC 2.7.1.11
   D-Fructose 6-phosphate + ITP -> D-Fructose + IDP  (cytosol)
   Genes: RTMO05024 Closed in the default model.

18. ATP:D-fructose-6-phosphate 1-phosphotransferase, EC 2.7.1.11
   ATP + D-Fructose 6-phosphate -> ADP + D-Fructose  (cytosol)
   Genes: RTMO05024

19. D-arabino-hex-3-ulose-6-phosphate isomerase, EC 5.3.1.27
   D-arabino-3-Hexulose + H+ <-> D-Fructose 6-phosphate  (cytosol)
   Genes: RTMO02775

20. alpha,beta-dihydroxyethyl-TPP:D-glyceraldehyde-3-phosphate glycolaldehydetransferase, EC 2.2.1.1, 2.2.1.3
   H+ + Thiamine diphosphate + D-Xylulose 5-phosphate -> alpha,beta-Dihydroxyethyl-TPP + Glyceraldehyde 3-phosphate  (cytosol)
   Genes: RTMO04464

21. D-arabino-hex-3-ulose-6-phosphate formaldehyde-lyase (D-ribulose-5-phosphate-forming), EC 4.1.2.43
   Formaldehyde + D-Ribulose 5-phosphate <-> D-arabino-3-Hexulose + H+  (cytosol)
   Genes: RTMO02776

22. ATP:D-Gluconate 6-phosphotransferase, EC 2.7.1.12
   ATP + D-Gluconate -> 6-Phospho-D-gluconate + ADP  (cytosol)
   Genes: RTMO01669

23. 6-phospho-D-gluconate:NADP+ 2-oxidoreductase (decarboxylating), EC 1.1.1.44, 1.1.1.351
   6-Phospho-D-gluconate + NADP+ -> CO2 + NADPH + D-Ribulose 5-phosphate  (cytosol)
   Genes: RTMO01234

24. ATP:Sedoheptulose 7-phosphate 1-phosphotransferase, EC 2.7.1.11, 2.7.1.-
   ATP + Sedoheptulose -> ADP + D-Sedoheptulose  (cytosol)
   Genes: RTMO05024

25. D-fructose 1-phosphate D-glyceraldehyde-3-phosphate-lyase, EC 4.1.2.13
   D-Fructose 1-phosphate -> Glyceronephosphate + D-Glyceraldehyde  (cytosol)
   Genes: RTMO03967
   Note: NAME: D-fructose 1-phosphate D-glyceraldehyde-3-phosphate-lyase

26. 2-deoxy-D-ribose 1-phosphate 1,5-phosphomutase, EC 5.4.2.7
   2-Deoxy-D-ribose <-> 2-Deoxy-D-ribose 5-phosphate  (cytosol)
   Genes: RTMO01099

27. ribokinase, EC 2.7.1.15
   ATP + Deoxyribose -> 2-Deoxy-D-ribose 5-phosphate + ADP  (cytosol)
   Genes: RTMO02207

28. D-sedoheptulose-7-phosphate:thiamin diphosphate glycolaldehydetransferase, EC 2.2.1.1
   H+ + Sedoheptulose + Thiamine diphosphate -> alpha,beta-Dihydroxyethyl-TPP + D-Ribose 5-phosphate  (cytosol)
   Genes: RTMO04464

29. ATP:(R)-glycerate 2-phosphotransferase, EC 2.7.1.31, 2.7.1.165
   ATP + D-Glycerate -> 2-Phospho-D-glycerate + ADP  (cytosol)
   Genes: RTMO00724 or RTMO02852 or RTMO05107 or RTMO00257

30. Spontaneous 6-Phospho-D-glucono-1,5-lactone lactonohydrolase, EC 3.1.1.31
   D-Glucono-1,5-lactone 6-phosphate + H2O -> 6-Phospho-D-gluconate  (cytosol)
   Genes: RTMO05984

31. 2-Keto-D-gluconic acid reductase, EC 1.1.1.215
   D-Gluconate + NADP+ <-> H+ + 2-Keto-D-gluconic acid + NADPH  (cytosol)
   Genes: RTMO06032
   Note: NOTES: Assumed reaction from experimental data and bioinformatic indication

Subsystem: 00030 - Pentose phosphate pathway